Pathway: Glyoxylate and dicarboxylate metabolism - Streptococcus salivarius JIM8777
KEGG pathway stj00630
Organism: Streptococcus salivarius JIM8777 (Prokaryotes > Bacteria > Bacilli > Streptococcus)
Projected from a reference pathway through KEGG orthologs, so not all of it need apply to this organism.
Only part of this genome's gene assignments is listed here.
Class: Metabolism > Carbohydrate metabolism

Reactions
- 2-Phosphoglycolate => Glycolate. 2-Phosphoglycolate + H2O <=> Glycolate + Orthophosphate (R01334, EC 3.1.3.18). Catalysed by phosphoglycolate phosphatase: ppaX (SALIVA_1134).
- Glycine => L-Serine. 5,10-Methylenetetrahydrofolate + Glycine + H2O <=> Tetrahydrofolate + L-Serine (R00945, EC 2.1.2.1). Catalysed by glycine hydroxymethyltransferase: glyA (SALIVA_1260).
- Glycine => Ammonia. Glycine + Tetrahydrofolate + NAD+ <=> 5,10-Methylenetetrahydrofolate + Ammonia + CO2 + NADH + H+ (R01221, EC 1.4.1.27). Catalysed by dihydrolipoyl dehydrogenase: lpdA (SALIVA_0696), adhD (SALIVA_1069).
- Acetyl-CoA + Oxaloacetate <=> Citrate. Citrate + CoA <=> Acetyl-CoA + H2O + Oxaloacetate (R00351, EC 2.3.3.1, 2.3.3.5). Catalysed by citrate synthase: citZ (SALIVA_0801).
- Citrate <=> cis-Aconitate. Citrate <=> cis-Aconitate + H2O (R01325, EC 4.2.1.3). Catalysed by aconitate hydratase: acn (SALIVA_0800).
- cis-Aconitate <=> Isocitrate. Isocitrate <=> cis-Aconitate + H2O (R01900, EC 4.2.1.3). Catalysed by aconitate hydratase: acn.
- L-Glutamate => L-Glutamine. ATP + L-Glutamate + Ammonia <=> ADP + Orthophosphate + L-Glutamine (R00253, EC 6.3.1.2). Catalysed by glutamine synthetase: glnA (SALIVA_1847).
- D-Glycerate => 2-Phospho-D-glycerate. D-Glycerate + ATP <=> 2-Phospho-D-glycerate + ADP (R08572, EC 2.7.1.165). Catalysed by glycerate 2-kinase: glxK (SALIVA_0643).
